One subsystem of AGORA2 Bacillus cereus VD115, a genome-scale metabolic model of Bacillus cereus VD115, version 2.01: 18 reactions and 19 genes.

1. 1-deoxy-D-xylulose 5-phosphate synthase, EC 4.1.3.37
   Glyceraldehyde 3-phosphate + H+ + Pyruvate → CO2 + 1-deoxy-D-xylulose 5-phosphate  (cytosol)
   Genes: 1053230.3.808.peg

2. 1-deoxy-D-xylulose reductoisomerase, reversible, EC 1.1.1.267
   1-deoxy-D-xylulose 5-phosphate + H+ + NADPH ⇌ 2-C-methyl-D-erythritol 4-phosphate + NADP+  (cytosol)
   Genes: (IIO_RS06120 or IIO_RS08665) or (WP_000790354.1 or WP_000241775.1)

3. 2-C-methyl-D-erythritol 4-phosphate cytidylyltransferase, EC 2.7.7.60
   2-C-methyl-D-erythritol 4-phosphate + CTP + H+ → 4-(cytidine 5-diphospho)-2-C-methyl-D-erythritol + Diphosphate  (cytosol)
   Genes: IIO_RS27875 or WP_000288310.1

4. 4-(cytidine 5-diphospho)-2-C-methyl-D-erythritol kinase, EC 2.7.1.148
   4-(cytidine 5-diphospho)-2-C-methyl-D-erythritol + ATP → 2-phospho-4-(cytidine 5-diphospho)-2-C-methyl-D-erythritol + ADP + H+  (cytosol)
   Genes: IIO_RS20160

5. 2-C-methyl-D-erythritol 2,4-cyclodiphosphate synthase, EC 4.6.1.12
   2-phospho-4-(cytidine 5-diphospho)-2-C-methyl-D-erythritol → 2-C-methyl-D-erythritol 2,4-cyclodiphosphate + CMP  (cytosol)
   Genes: WP_000488382.1 or IIO_RS27870

6. 2C-methyl-D-erythritol 2,4 cyclodiphosphate dehydratase, EC 1.17.7.1
   2-C-methyl-D-erythritol 2,4-cyclodiphosphate + NADH → 1-hydroxy-2-methyl-2-(E)-butenyl 4-diphosphate + H2O + NAD+  (cytosol)
   Genes: IIO_RS03470

7. 1-hydroxy-2-methyl-2-(E)-butenyl 4-diphosphate reductase (dmpp), EC 1.17.1.2
   1-hydroxy-2-methyl-2-(E)-butenyl 4-diphosphate + H+ + NADH → Dimethylallyl diphosphate + H2O + NAD+  (cytosol)
   Genes: WP_000706652.1 or IIO_RS03425

8. 4-hydroxy-3-methylbut-2-enyl diphosphate reductase (NADP), reversible, EC 1.17.1.2
   1-hydroxy-2-methyl-2-(E)-butenyl 4-diphosphate + H+ + NADPH ⇌ Dimethylallyl diphosphate + H2O + NADP+  (cytosol)
   Genes: WP_000706652.1 or IIO_RS03425

9. dimethylallyl-diphosphate:leachianone-G 2-dimethylallyltransferase
   Dimethylallyl diphosphate + Leachianone G ⇌ Diphosphate + Sophoraflavanone G  (cytosol)
   Genes: IIO_RS06665

10. dimethylallyl-diphosphate:naringenin 8-dimethylallyltransferase
   Dimethylallyl diphosphate + Naringenin ⇌ Flavaprenin + Diphosphate  (cytosol)
   Genes: IIO_RS00185

11. 1-hydroxy-2-methyl-2-(E)-butenyl 4-diphosphate reductase (ipdp), EC 1.17.1.2
   1-hydroxy-2-methyl-2-(E)-butenyl 4-diphosphate + H+ + NADH → H2O + Isopentenyl diphosphate + NAD+  (cytosol)
   Genes: IIO_RS03425 or WP_000706652.1

12. geranylgeranyltranstransferase, EC 2.5.1.81
   2-trans,6-trans,10-trans-geranylgeranyl diphosphate(3-) + Isopentenyl diphosphate → all-trans-Pentaprenyl diphosphate + Diphosphate  (cytosol)
   Genes: (WP_000776092.1 or IIO_RS17500) or IIO_RS17510

13. trans-pentaprenyltranstransferase, EC 2.5.1.90
   Isopentenyl diphosphate + all-trans-Pentaprenyl diphosphate → all-trans-Hexaprenyl diphosphate + Diphosphate  (cytosol)
   Genes: (WP_000776092.1 or IIO_RS17500) or IIO_RS17510

14. trans-hexaprenyltranstransferase, EC 2.5.1.30
   all-trans-Hexaprenyl diphosphate + Isopentenyl diphosphate → all-trans-Heptaprenyl diphosphate + Diphosphate  (cytosol)
   Genes: (IIO_RS17500 or WP_000776092.1) and IIO_RS17510

15. all-trans-Heptaprenyltransferase, EC 2.5.1.90
   all-trans-Heptaprenyl diphosphate + Isopentenyl diphosphate → all-trans-Octaprenyl diphosphate + Diphosphate  (cytosol)

16. prenyl transferase, EC 2.5.1.30
   Farnesyl diphosphate + 4 Isopentenyl diphosphate → all-trans-Heptaprenyl diphosphate + 4 Diphosphate  (cytosol)

17. isopentenyl-diphosphateNAD(P)+ oxidoreductase, EC 1.17.1.2
   1-hydroxy-2-methyl-2-(E)-butenyl 4-diphosphate + H+ + NADPH → H2O + Isopentenyl diphosphate + NADP+  (cytosol)
   Genes: WP_000706652.1 or IIO_RS03425

18. S-prenyl-L-cysteine:oxygen oxidoreductase
   H2O + O2 + Prenyl-L-cysteine → L-cysteine + Hydrogen peroxide + Prenal  (cytosol)
   Genes: WP_001291882.1

Subsystem: Terpenoid backbone biosynthesis